Thiamine metabolism in Staphylococcus aureus M1037
Subsystem of AGORA2 Staphylococcus aureus M1037, a genome-scale metabolic model of Staphylococcus aureus M1037, version 2.01. It holds 12 reactions and 9 genes.

- 5-amino-1-(5-phospho-D-ribosyl)imidazole + H2O => 4-Amino-5-hydroxymethyl-2-methylpyrimidine + glycolaldehyde + 0.5 O2 + phosphate in the cytosol. 4-amino-5-hydroxymethyl-2-methylpyrimidine synthetase, no gene assigned.
- 4-Amino-5-hydroxymethyl-2-methylpyrimidine + ATP => 4-Amino-2-methyl-5-phosphomethylpyrimidine + ADP + H+ in the cytosol. hydroxymethylpyrimidine kinase (ATP) (EC 2.7.1.49), encoded by U5A_RS14230.
- 4-Amino-2-methyl-5-phosphomethylpyrimidine + ATP => 2-Methyl-4-amino-5-hydroxymethylpyrimidine diphosphate + ADP in the cytosol. phosphomethylpyrimidine kinase (EC 2.7.4.7), encoded by 1158712.3.2007_18.peg.
- 2-Methyl-4-amino-5-hydroxymethylpyrimidine diphosphate + 4-Methyl-5-(2-phosphoethyl)-thiazole + H+ => Diphosphate + Thiamin monophosphate in the cytosol. thiamine-phosphate diphosphorylase (EC 2.5.1.3), encoded by U5A_RS14220.
- H2O + Thiamin monophosphate => phosphate + Thiamin in the cytosol. Thiamin Phosphatase (EC 3.1.3.1, 3.1.3.100, 3.1.3.2), no gene assigned.
- ATP + Thiamin => AMP + H+ + Thiamine diphosphate in the cytosol. Thiamin Pyrophosphokinase (Ec 2.7.6.2), encoded by U5A_RS09560.
- H2O + Thiamin => 4-Amino-5-hydroxymethyl-2-methylpyrimidine + 4-Methyl-5-(2-hydroxyethyl)-thiazole + H+ in the cytosol. thiaminase (EC 3.5.99.2), encoded by U5A_RS14235.
- 4-Methyl-5-(2-hydroxyethyl)-thiazole + ATP => 4-Methyl-5-(2-phosphoethyl)-thiazole + ADP + H+ in the cytosol. hydroxyethylthiazole kinase (EC 2.7.1.50), encoded by U5A_RS14225.
- 2-Methyl-4-amino-5-hydroxymethylpyrimidine diphosphate + 4-Methyl-5-[2-(phosphonooxy)ethyl]-1,3-thiazole-2-carboxylate + 2 H+ <=> CO2 + Diphosphate + Thiamin monophosphate in the cytosol. Thiamine-phosphate diphosphorylase, encoded by 1158712.3.2005_5.peg.
- 5-amino-1-(5-phospho-D-ribosyl)imidazole + H2O + NAD+ => 4-Amino-2-methyl-5-phosphomethylpyrimidine + 2 Formate + 3 H+ + NADH in the cytosol. 4-amino-2-methyl-5-phosphomethylpyrimidine synthetase, no gene assigned.
- Adenylyl-[ThiS protein] + S-sulfanylcysteine-[IscS protein] + NADPH <=> AMP + HS-[IscS protein] + NADP+ + Thiocarboxy-[ThiS protein] in the cytosol. tRNA uracil 4-sulfurtransferase, encoded by 1158712.3.1587_21.peg.
- ATP + L-cysteine + 1-deoxy-D-xylulose 5-phosphate + L-tyrosine => 4-Hydroxy-benzyl alcohol + 4-Methyl-5-(2-phosphoethyl)-thiazole + L-alanine + AMP + CO2 + H2O + H+ + Diphosphate in the cytosol. thiazole phosphate synthesis, encoded by unknown genes and U5A_RS11520 and unknown gene.

Genes: U5A_RS14225, U5A_RS14230, 1158712.3.2007_18.peg, 1158712.3.1587_21.peg, U5A_RS11520, U5A_RS09560, U5A_RS14235, U5A_RS14220, 1158712.3.2005_5.peg